One subsystem of bin15.mdl (vicru93/Community-scale-metabolic-modelling-in-AD), a genome-scale metabolic model of an organism or community that the file does not name: 4 reactions and 24 genes.
The model file names no subsystems; reactions are grouped by the subsystem or pathway that their identifiers have in BiGG, VMH, KEGG or MetaCyc, so a group may be only a fragment of its pathway.

1. Butanoyl-CoA:acetate CoA-transferase, EC 2.8.3.8
   Acetate + Butyryl-CoA -> Acetyl-CoA + Butyrate  (cytosol)
   Genes: bin15.fa_assembly.RAST.CDS.1030 and bin15.fa_assembly.RAST.CDS.1030_mRNA

2. rxn02527, EC 1.1.1.-
   NADH + H+ + Butanal -> NAD + n-Butanol  (cytosol)
   Genes: bin15.fa_assembly.RAST.CDS.879 and bin15.fa_assembly.RAST.CDS.879_mRNA and bin15.fa_assembly.RAST.CDS.398_mRNA and bin15.fa_assembly.RAST.CDS.398

3. Acetoacetate:CoA ligase (AMP-forming), EC 6.2.1.16
   ATP + CoA + Acetoacetate -> PPi + AMP + H+ + Acetoacetyl-CoA  (cytosol)
   Genes: bin15.fa_assembly.RAST.CDS.124 and bin15.fa_assembly.RAST.CDS.124_mRNA and bin15.fa_assembly.RAST.CDS.1282 and bin15.fa_assembly.RAST.CDS.1942_mRNA and bin15.fa_assembly.RAST.CDS.549 and bin15.fa_assembly.RAST.CDS.336 and bin15.fa_assembly.RAST.CDS.2089_mRNA and bin15.fa_assembly.RAST.CDS.549_mRNA and bin15.fa_assembly.RAST.CDS.336_mRNA and bin15.fa_assembly.RAST.CDS.1282_mRNA and bin15.fa_assembly.RAST.CDS.1252 and bin15.fa_assembly.RAST.CDS.1942 and bin15.fa_assembly.RAST.CDS.1253 and bin15.fa_assembly.RAST.CDS.2089 and bin15.fa_assembly.RAST.CDS.1253_mRNA and bin15.fa_assembly.RAST.CDS.1252_mRNA

4. (R,R)-Butane-2,3-diol:NAD+ oxidoreductase, EC 1.1.1.4
   NAD + BDOH <-> NADH + H+ + (-)-acetoin  (cytosol)
   Genes: bin15.fa_assembly.RAST.CDS.420_mRNA and bin15.fa_assembly.RAST.CDS.420

Subsystem: Butanoate metabolism